Reactions with no subsystem in Haemophilus influenzae F3031 (part 3 of 3)
Subsystem of Path2Models BMID000000141698, a genome-scale metabolic model of Haemophilus influenzae F3031. It holds 499 reactions and 263 genes.

reaction | equation | compartment | EC | gene rule | PMID
RXN-13834 | acyl-[acyl-carrier protein] + 2 a reduced flavodoxin + 3 dioxygen <=> a pimelyl-[acp] + an n-alkanal + 2 an oxidized flavodoxin + 3 H2O + H(+) | intracellular | - | - | -
RXN-13836 | a 7-hydroxy-long-chain acyl-[acp]: + a reduced flavodoxin + dioxygen <=> a 7,8-dihydroxy-long-chain acyl-[acp]: + an oxidized flavodoxin + H2O | intracellular | - | - | -
MNXR24363_i | H2O + dCTP(3-) + an oxidized flavodoxin <=> a reduced flavodoxin + CTP(3-) | intracellular | - | - | -
MNXR24364_i | H2O + an oxidized flavodoxin + dUTP(3-) <=> UTP (3-) + a reduced flavodoxin | intracellular | - | - | -
MNXR57146_i: CTP:N-acylneuraminate cytidylyltransferase | diphosphate(3-) + CMP-N-acyl-beta-neuraminate <=> N-acylneuraminate + CTP(3-) | intracellular | 2.7.7.43 | MetaCyc_GJN7_595_MONOMER | -
MNXR4893_i: superoxide:superoxide oxidoreductase | 2 H(+) + 2 superoxide <=> hydrogen peroxide + dioxygen | intracellular | 1.15.1.1 | MetaCyc_GJN7_1079_MONOMER | -
MNXR22261_i | H(+) + 2-iminoacetate + hydrogen peroxide <=> glycine + dioxygen | intracellular | 1.4.3.19 | - | -
MNXR20389_i | glycine + a [glycine-cleavage complex H protein] N6-lipoyl-L-lysine <=> a [glycine-cleavage complex H protein] N6-aminomethyldihydrolipoyl-L-lysine + CO(2) | intracellular | 1.4.4.2 | MetaCyc_GJN7_1770_MONOMER | -
MNXR63219_i | H(+) + a 2(R)-hydroperoxy fatty acid <=> CO(2) + H2O + fatty aldehyde | intracellular | - | - | -
MNXR731_i: R03758 | 2 H(+) + L-2-amino-3-oxobutanoate <=> ammonioacetone + CO(2) | intracellular | 1.1.1.103 | - | -
MNXR62640_i | 2 H(+) + 2-Methyl-4-amino-5-hydroxymethylpyrimidine diphosphate + 2-(2-carboxy-4-methylthiazol-5-yl)ethyl phosphate <=> diphosphate(3-) + CO(2) + thiamine(1+) monophosphate(2-) | intracellular | 2.5.1.3 | - | -
MNXR55423_i: R09094 | H(+) + formate <=> CO(2) + H2 | intracellular | - | MetaCyc_GJN7_280_MONOMER | -
MNXR62670_i | 2 H(+) + 3-oxocholest-4-en-26-oate + CoA + ATP <=> diphosphate(3-) + AMP + 3-oxocholest-4-en-26-oyl-CoA | intracellular | 6.2.1.3 | MetaCyc_GJN7_2_MONOMER or MetaCyc_GJN7_1781_MONOMER | -
MNXR21418_i | a carboxy-adenylated small subunit of molybdopterin synthase + diphosphate(3-) <=> a small subunit of molybdopterin synthase + ATP | intracellular | 2.7.7.80 | - | -
MNXR63502_i | H(+) + ATP + molybdopterin(3-) <=> diphosphate(3-) + adenylyl-molybdopterin | intracellular | 2.7.7.75 | MetaCyc_GJN7_272_MONOMER | -
MNXR61222_i: adenylyl-molybdopterin:molybdate molybdate transferase (AMP-forming) | H(+) + molybdic acid + adenylyl-molybdopterin <=> 3 H(+) + AMP + H2O + MoO2-molybdopterin cofactor | intracellular | 2.10.1.1 | MetaCyc_GJN7_712_MONOMER | -
MNXR55347_i | diphosphate(3-) + AMP + α-linolenoyl-CoA <=> CoA + ATP + alpha-linolenate | intracellular | 6.2.1.3 | MetaCyc_GJN7_2_MONOMER or MetaCyc_GJN7_1781_MONOMER | -
MNXR22341_i | diphosphate(3-) + AMP + 3-[(3aS,4S,7aS)-7a-methyl-1,5-dioxo-octahydro-1H-inden-4-yl]propanoyl-CoA <=> CoA + ATP + 9,17-dioxo-1,2,3,4,10,19-hexanorandrostan-5-oate | intracellular | 6.2.1.3 | MetaCyc_GJN7_2_MONOMER or MetaCyc_GJN7_1781_MONOMER | -
MNXR64141_i | diphosphate(3-) + AMP + a 3-methyl-branched 2,3,4-saturated fatty acyl-CoA <=> CoA + ATP + a 3-methyl-branched 2,3,4-saturated fatty acid | intracellular | 6.2.1.- | MetaCyc_GJN7_2_MONOMER or MetaCyc_GJN7_1781_MONOMER | -
MNXR2015_i | diphosphate(3-) + AMP + linoleoyl-CoA(4-) <=> CoA + linoleate + ATP | intracellular | 6.2.1.3 | MetaCyc_GJN7_2_MONOMER or MetaCyc_GJN7_1781_MONOMER | -
RXN66-483 | a 2-methyl branched 2,3,4-saturated fatty acid: + CoA + ATP <=> a 2-methyl branched 2,3,4-saturated fatty acyl-CoA: + diphosphate(3-) + AMP | intracellular | - | MetaCyc_GJN7_2_MONOMER or MetaCyc_GJN7_1781_MONOMER | -
MNXR1994_i | caprate + CoA + ATP <=> diphosphate(3-) + AMP + decanoyl-CoA | intracellular | 6.2.1.3 | MetaCyc_GJN7_2_MONOMER or MetaCyc_GJN7_1781_MONOMER | -
MNXR61858_i | diphosphate(3-) + AMP + a 2,3,4-saturated fatty acyl CoA <=> CoA + ATP + a 2,3,4-saturated fatty acid | intracellular | 6.2.1.3 | MetaCyc_GJN7_2_MONOMER or MetaCyc_GJN7_1781_MONOMER | -
MNXR64197_i | H2O + a 2,3,4-saturated fatty acyl CoA <=> H(+) + CoA + a 2,3,4-saturated fatty acid | intracellular | 3.1.2.2 | - | -
MNXR20176_i | a biotinylated [BCCP monomer] + diphosphate(3-) + AMP <=> a [biotin-carboxyl-carrier protein monomer] + ATP + biotin | intracellular | 6.3.4.15 | - | -
MNXR63196_i | 2 H(+) + diphosphate(3-) + AMP + a [tRNAIle2]-2-lysidine34 <=> a [tRNAIle2]-cytidine34 + ATP + L-lysinium(1+) | intracellular | 6.3.4.19 | MetaCyc_GJN7_1767_MONOMER | -
MNXR24218_i | L-lysinium(1+) <=> (R)-β-lysine | intracellular | 5.4.3.- | MetaCyc_GJN7_260_MONOMER | -
MNXR3900_i | H2O + dATP <=> H(+) + diphosphate(3-) + dAMP | intracellular | 3.6.1.- | MetaCyc_GJN7_250_MONOMER | -
MNXR5047_i | H2O + thiamine(1+) monophosphate(2-) <=> thiamine(1+) + phosphate | intracellular | 3.1.3.2 | MetaCyc_GJN7_1546_MONOMER or MetaCyc_GJN7_1680_MONOMER | -
MNXR5103_i | H(+) + thiamine(1+) monophosphate(2-) + ADP <=> ATP + thiamine(1+) | intracellular | 2.7.1.89 | - | -
MNXR63160_i | H2O + 4-hydroxy-2-nonenal-[Cys-Gly] conjugate <=> glycine + 4-hydroxy-2-nonenal-[L-Cys] conjugate | intracellular | 3.4.11.2 | MetaCyc_GJN7_921_MONOMER | -
MNXR36124_i | S-alkyl-L-cysteine + glycine <=> a [Cys-Gly]-S-conjugate + H2O | intracellular | 3.4.11.2 | MetaCyc_GJN7_921_MONOMER | -
MNXR21517_i: R09996 | dioxygen + dinitrogen <=> 2 nitric oxide | intracellular | - | - | -
MNXR24220_i | 7 H(+) + nitrite + 6 a reduced cytochrome c552 <=> 6 an oxidized cytochrome c552 + NH4(+) + 2 H2O | intracellular | 1.7.2.2 | - | -
MNXR62049_i | nitrite + ferricytochrome <=> nitrate + ferrocytochrome | intracellular | 1.9.6.1 | MetaCyc_GJN7_280_MONOMER | -
MNXR52426_i | 2 H(+) + nitrite + H2O + a menaquinone <=> 2 H(+) + nitrate + a menaquinol | intracellular | 1.7.5.1 | MetaCyc_GJN7_280_MONOMER | -
MNXR52112_i | succinate(2-) + a menaquinone <=> a menaquinol + fumarate(2-) | intracellular | 1.3.5.4 | MetaCyc_GJN7_1327_MONOMER or MetaCyc_GJN7_1328_MONOMER or MetaCyc_GJN7_1329_MONOMER or MetaCyc_GJN7_1330_MONOMER | -
MNXR22505_i | L-canavanine + fumarate(2-) <=> canavaninosuccinate | intracellular | 4.3.2.1 | MetaCyc_GJN7_1351_MONOMER | -
MNXR2968_i: L-Histidinol:NAD+ oxidoreductase | 3 H(+) + 2 NADH(2-) + L-histidine zwitterion <=> L-histidinol(1+) + H2O + 2 NAD(+) | intracellular | 1.1.1.23 | MetaCyc_GJN7_1703_MONOMER | -
MNXR62675_i | H(+) + NADH(2-) + propanoyl-CoA <=> CoA + NAD(+) + propanal | intracellular | 1.2.1.- | - | -
MNXR61473_i | H(+) + NADH(2-) + a [lipoyl-carrier protein] N6-lipoyl-L-lysine <=> a [lipoyl-carrier protein] N6-dihydrolipoyl-L-lysine + NAD(+) | intracellular | 1.8.1.4 | MetaCyc_GJN7_548_MONOMER | -
MNXR22917_i | H(+) + NADH(2-) + a [2-oxoglutarate dehydrogenase E2 protein] N6-lipoyl-L-lysine <=> a [2-oxoglutarate dehydrogenase E2 protein] N6-dihydrolipoyl-L-lysine + NAD(+) | intracellular | 1.8.1.4 | - | -
MNXR55548_i: Dihydrolipoamide:NAD+ oxidoreductase | H(+) + NADH(2-) + lipoamide <=> (R)-dihydrolipoamide + NAD(+) | intracellular | 1.8.1.4 | MetaCyc_GJN7_548_MONOMER | -
MNXR9877_i | 2 H(+) + AMP + NMNH <=> NADH(2-) + H2O | intracellular | 3.6.1.18, 3.6.1.22, 3.6.1.9 | MetaCyc_GJN7_1740_MONOMER | -
MNXR15065_i: R02508 | H(+) + succinate(2-) + cystathionine <=> L-cysteine zwitterion + O-succinyl-L-homoserinate(1-) | intracellular | 2.5.1.48 | HIBPF00840 | -
MNXR61980_i | CoA + O-succinyl-L-homoserinate(1-) <=> L-homoserine zwitterion + succinyl-CoA | intracellular | 2.3.1.46 | - | -
MNXR64187_i | ADP + phosphate + succinyl-CoA <=> CoA + succinate(2-) + ATP | intracellular | 6.2.1.5 | MetaCyc_GJN7_981_MONOMER or MetaCyc_GJN7_982_MONOMER | -
MNXR64188_i | H(+) + CoA + succinate(2-) + GTP <=> GDP(2-) + phosphate + succinyl-CoA | intracellular | 6.2.1.4 | MetaCyc_GJN7_981_MONOMER or MetaCyc_GJN7_982_MONOMER | -
MNXR55552_i | H(+) + guanosine 3',5'-bis(diphosphate) + AMP <=> ATP + GDP(2-) | intracellular | 2.7.6.5 | MetaCyc_GJN7_270_MONOMER | -
MNXR63988_i | H2O + dGDP + an oxidized NrdH glutaredoxin-like protein <=> GDP(2-) + a reduced NrdH glutaredoxin-like protein | intracellular | 1.17.4.- | - | -
MNXR63987_i | H2O + dADP + an oxidized NrdH glutaredoxin-like protein <=> ADP + a reduced NrdH glutaredoxin-like protein | intracellular | 1.17.4.- | - | -
MNXR62119_i | CDP + an oxidized NrdH glutaredoxin-like protein <=> H2O + dCDP + a reduced NrdH glutaredoxin-like protein | intracellular | 1.17.4.- | - | -
MNXR63986_i | UDP + a reduced NrdH glutaredoxin-like protein <=> H2O + dUDP + an oxidized NrdH glutaredoxin-like protein | intracellular | 1.17.4.- | - | -
MNXR55661_i: Itaconate:CoA ligase (GDP-forming) | H(+) + CoA + itaconate(2-) + GTP <=> itaconyl-CoA(5-) + GDP(2-) + phosphate | intracellular | 6.2.1.4 | MetaCyc_GJN7_981_MONOMER or MetaCyc_GJN7_982_MONOMER | -
MNXR22800_i | 2 a biotinylated [BCCP monomer] <=> a biotinylated [BCCP dimer] | intracellular | - | - | -
MNXR444_i | H2O + cis-aconitate(3-) <=> D-threo-isocitrate(3-) | intracellular | 4.2.1.3 | - | -
MNXR6217_i: 3-isopropylmalate dehydratase | (2S)-2-isopropylmalate(2-) <=> (2R,3S)-3-isopropylmalate(2-) | intracellular | 4.2.1.33 | HIBPF12600 or HIBPF12590 | -
MNXR61974_i | H(+) + 2,4-dinitrophenyl-S-glutathione + Cl(-) <=> 1-chloro-2,4-dinitrobenzene + glutathione | intracellular | 2.5.1.18 | MetaCyc_GJN7_145_MONOMER | -
MNXR63158_i | glutathione + 4-hydroxynon-2-enal <=> 4-hydroxy-2-nonenal-glutathione conjugate | intracellular | 2.5.1.18 | MetaCyc_GJN7_145_MONOMER | -
MNXR20437_i | glutathione + RX <=> HX + a glutathione-toxin conjugate | intracellular | 2.5.1.18 | MetaCyc_GJN7_145_MONOMER | -
MNXR59599_i: S-(2-Hydroxyacyl)glutathione hydrolase | H2O + S-(2-hydroxyacyl)glutathione <=> glutathione + 2-hydroxy carboxylate | intracellular | 3.1.2.6 | MetaCyc_GJN7_587_MONOMER | -
MNXR8754_i | beta-D-galactose <=> alpha-D-galactose | intracellular | 5.1.3.3, 5.1.3.- | MetaCyc_GJN7_743_MONOMER or MetaCyc_GJN7_1344_MONOMER | -
MNXR20373_i | H(+) + alpha-D-galactose 1-phosphate(2-) + ADP <=> ATP + alpha-D-galactose | intracellular | 2.7.1.6 | MetaCyc_GJN7_1343_MONOMER | -
MNXR24206_i | an insertion sequence element IS30 <=> an insertion sequence IS30 with integrated transposon | intracellular | 2.7.7.- | MetaCyc_GJN7_463_MONOMER or MetaCyc_GJN7_1681_MONOMER | -
MNXR2316_i | (6R)-5,10-methenyltetrahydrofolate + ADP + phosphate <=> (6S)-5-formyltetrahydrofolate(2-) + ATP | intracellular | 6.3.3.2 | MetaCyc_GJN7_1304_MONOMER | -
MNXR49556_i | an epoxyqueuosine34 in tRNA <=> queuosine at position 34 of a tRNA | intracellular | - | - | -
MNXR63918_i | H2O + 3-trans,5-cis-tetradecadienoyl-CoA <=> H(+) + CoA + 3-trans,5-cis-tetradecadienoate | intracellular | 3.1.2.- | MetaCyc_GJN7_70_MONOMER | -
MNXR10704_i: Acyl-CoA hydrolase | H2O + acyl-CoA <=> H(+) + CoA + fatty acid anion | intracellular | 3.1.2.18, 3.1.2.19, 3.1.2.20 | MetaCyc_GJN7_70_MONOMER | -
MNXR24228_i | GlcNAc-1,6-anhMurNAc-L-Ala-γ-D-Glu-DAP-D-Ala + H2O <=> N-acetyl-β-D-glucosamine(anhydrous)-N-acetylmuramate + L-alanyl-gamma-D-glutamyl-meso-diaminopimelate-D-alanine | intracellular | 3.5.1.28 | MetaCyc_GJN7_60_MONOMER | -
MNXR63890_i | N-acetyl-beta-D-glucosamine + 1,6-anhydro-N-acetyl-beta-muramate <=> N-acetyl-β-D-glucosamine(anhydrous)-N-acetylmuramate + H2O | intracellular | 3.2.1.52 | MetaCyc_GJN7_1178_MONOMER | -
MNXR38010_i | ATP + alpha-N-peptidyl-L-glutamate + L-glutamate <=> a [protein] α-L-glu-α-L-glu + ADP + phosphate | intracellular | 6.3.2.- | MetaCyc_GJN7_785_MONOMER | -
MNXR63859_i | double-stranded DNA <=> a 5'-phosphooligonucleotide | intracellular | 3.1.11.5 | MetaCyc_GJN7_738_MONOMER or MetaCyc_GJN7_739_MONOMER or MetaCyc_GJN7_1221_MONOMER | -
MNXR20028_i | a 3'-terminal unsaturated sugar + a 5'-phosphopolynucleotide <=> a DNA containing abasic site | intracellular | 4.2.99.18 | MetaCyc_GJN7_497_MONOMER | -
MNXR24139_i | an AP(apurinic or apyrimidinic) site created by glycosylic bond cleavage <=> a damaged DNA (purine or pyrimidine) | intracellular | 3.2.2.23 | MetaCyc_GJN7_1217_MONOMER | -
MNXR62415_i | H2O + an N-acetyl-D-galactosalaminyl-[glycoprotein] <=> Polysaccharide + N-acetyl-beta-D-galactosamine | intracellular | 3.2.1.52 | MetaCyc_GJN7_1178_MONOMER | -
MNXR38070_i | H2O + 3-β-hydroxyandrost-5-en-17-one 3-sulfate <=> 3 H(+) + dehydroepiandrosterone + sulfate | intracellular | 3.1.6.2 | MetaCyc_GJN7_744_MONOMER | -
MNXR59230_i: aryl-sulfate sulfohydrolase | H(+) + phenol + sulfate <=> aryl sulfate + H2O | intracellular | 3.1.6.1 | MetaCyc_GJN7_744_MONOMER | -
MNXR63873_i | single-stranded DNA <=> a short RNA Segment | intracellular | 2.7.7.- | MetaCyc_GJN7_1642_MONOMER | -
MNXR61712_i | an N-acetyl-β-D-hexosaminide + H2O <=> an N-acetyl-β-D-hexosamine + A | intracellular | 3.2.1.52 | MetaCyc_GJN7_1178_MONOMER | -
MNXR62645_i | H2O + beta-D-GlcpNAc-(1->4)-beta-D-GlcpNAc-(1->4)-beta-D-GlcpNAc <=> N-acetyl-D-glucosamine + N,N'-diacetylchitobiose | intracellular | 3.2.1.52 | MetaCyc_GJN7_1178_MONOMER | -
MNXR20037_i | a cis-Δ3-decenoyl-[acp] <=> a trans-Δ2-decenoyl-[acp] | intracellular | 5.3.3.14 | MetaCyc_GJN7_735_MONOMER | -
MNXR62348_i | a peptidoglycan dimer (meso-diaminopimelate containing) + 2 H2O <=> a peptidoglycan with D,D cross-links (meso-diaminopimelate containing) + 2 D-alanine zwitterion + Undecaprenyl diphosphate | intracellular | 3.4.16.4 | MetaCyc_GJN7_31_MONOMER or MetaCyc_GJN7_130_MONOMER or MetaCyc_GJN7_732_MONOMER | -
MNXR60968_i: UDP-N-acetylmuramoyl-L-alanyl-D-glutamyl-6-carboxy-L-lysyl-D-alanyl-D-alanine carboxypeptidase | D-alanine zwitterion + UDP-N-acetylmuramoyl-L-alanyl-D-glutamyl-meso-2,6-diaminoheptanedioate-D-alanine(4-) <=> UDP-N-acetylmuramoyl-L-alanyl-D-glutamyl-6-carboxy-L-lysyl-D-alanyl-D-alanine + H2O | intracellular | 3.4.17.8 | MetaCyc_GJN7_31_MONOMER or MetaCyc_GJN7_130_MONOMER or MetaCyc_GJN7_732_MONOMER | -
MNXR62269_i | UDP-N-acetylmuramoyl-L-alanyl-D-glutamyl-6-carboxy-L-lysyl-D-alanyl-D-alanine + trans,octacis-decaprenyl phosphate <=> N-acetylmuramoyl-pentapeptide-diphospho-decaprenol + UMP(2-) | intracellular | 2.7.8.- | MetaCyc_GJN7_1044_MONOMER | -
MNXR62270_i | H(+) + N-acetylglucosamine--N-acetylmuramyl-(pentapeptide) pyrophosphoryl-decaprenol + UDP <=> N-acetylmuramoyl-pentapeptide-diphospho-decaprenol + UDP-N-acetyl-alpha-D-glucosamine(2-) | intracellular | 2.4.1.227 | MetaCyc_GJN7_1041_MONOMER | -
MNXR39721_i: UDP-N-acetyl-D-glucosamine:undecaprenyl-phosphate N-acetyl-D-glucosamine phosphotransferase | UDP-N-acetyl-alpha-D-glucosamine(2-) + ditrans,octacis-undecaprenyl phosphate <=> N-acetyl-D-glucosaminyldiphospho-ditrans,octacis-undecaprenol + UMP(2-) | intracellular | 2.7.8.33 | MetaCyc_GJN7_415_MONOMER | -
MNXR37391_i | ditrans,octacis-undecaprenyl phosphate + UDP-N-acetylmuramoyl-L-alanyl-γ-D-glutamyl-L-lysyl-D-alanine <=> N-acetylmuramoyl-L-alanyl-γ-D-glutamyl-L-lysyl- D-alanyl-diphosphoundecaprenol + UMP(2-) | intracellular | 2.7.8.13 | MetaCyc_GJN7_1044_MONOMER | -
MNXR36198_i | UDP-N-acetylmuramoyl-L-alanyl-gamma-D-glutamyl-L-lysyl-D-alanyl-D-alanine(3-) + ditrans,octacis-undecaprenyl phosphate <=> undecaprenyldiphosphonato-N-acetylmuramoyl-L-alanyl-D-gamma-glutamyl-L-lysyl-D-alanyl-D-alanine + UMP(2-) | intracellular | 2.7.8.13 | MetaCyc_GJN7_1044_MONOMER | -
MNXR61538_i | H(+) + UDP + N-acetyl-β-D-glucosaminyl-1,6-β-D-galactosyl-1,4-N-acetyl-D-glucosaminyl-[glycoprotein] <=> UDP-N-acetyl-alpha-D-glucosamine(2-) + β-D-galactosyl-1,4-N-acetyl-β-D-glucosaminyl-[glycoprotein] | intracellular | 2.4.1.150 | MetaCyc_GJN7_1041_MONOMER | -
MNXR62358_i | H(+) + a peptidoglycan with D,D cross-link (E. faecium) + 4 D-alanine zwitterion + Undecaprenyl diphosphate <=> 2 a peptidoglycan dimer (E. faeciums) + 3 H2O | intracellular | 3.4.16.4 | MetaCyc_GJN7_31_MONOMER or MetaCyc_GJN7_130_MONOMER or MetaCyc_GJN7_732_MONOMER | -
MNXR62278_i | H(+) + a peptidoglycan with D,D cross-link (S. aureus) + 4 D-alanine zwitterion + Undecaprenyl diphosphate <=> 2 a peptidoglycan dimer (S. aureus) + 3 H2O | intracellular | 3.4.16.4 | MetaCyc_GJN7_31_MONOMER or MetaCyc_GJN7_130_MONOMER or MetaCyc_GJN7_732_MONOMER | -
MNXR35070_i | D-alanine zwitterion + UDP-N-acetylmuramoyl-L-alanyl-γ-D-glutamyl-L-lysyl-D-alanine <=> UDP-N-acetylmuramoyl-L-alanyl-gamma-D-glutamyl-L-lysyl-D-alanyl-D-alanine(3-) + H2O | intracellular | 3.4.17.14 | MetaCyc_GJN7_31_MONOMER or MetaCyc_GJN7_130_MONOMER or MetaCyc_GJN7_732_MONOMER | -
MNXR26369_i | H(+) + UDP-N-acetylmuramoyl-L-alanyl-gamma-D-glutamyl-L-lysyl-D-alanyl-D-alanine(3-) + ADP + phosphate <=> ATP + D-alanyl-D-alanine + UDP-N-acetylmuramoyl-L-alanyl-D-gamma-glutamyl-L-lysine(3-) | intracellular | 6.3.2.10 | MetaCyc_GJN7_1045_MONOMER | -
MNXR19851_i | D-alanine zwitterion + a N-acetylglucosamine--N-acetylmuramyl-(tetrapeptide) pyrophosphoryl-undecaprenol <=> a lipid II + H2O | intracellular | 3.4.16.4 | MetaCyc_GJN7_31_MONOMER or MetaCyc_GJN7_130_MONOMER or MetaCyc_GJN7_732_MONOMER | -
MNXR21182_i | 4 H2O + 2 a peptidoglycan dimer (mycobacteria) <=> H(+) + a peptidoglycan with D,D cross-links (mycobacteria) + 4 D-alanine zwitterion + ω, mono-trans,octa-cis-decaprenyl diphosphate | intracellular | - | - | -
MNXR21372_i | H(+) + ω, mono-trans,octa-cis-decaprenyl diphosphate + a peptidoglycan dimer (mycobacteria) <=> 2 N-acetylglucosamine--N-acetylmuramyl-(pentapeptide) pyrophosphoryl-decaprenol | intracellular | 2.4.1.- | - | -
MNXR21181_i | 4 H2O + 2 a peptidoglycan dimer (mycobacteria) <=> H(+) + a peptidoglycan with L,D cross-links (mycobacteria) + 4 D-alanine zwitterion + ω, mono-trans,octa-cis-decaprenyl diphosphate | intracellular | - | - | -
MNXR63920_i | H(+) + a peptidoglycan dimer (meso-diaminopimelate containing) + Undecaprenyl diphosphate <=> 2 N-acetylmuramoyl-L-alanyl-D-glutamyl-meso-2,6-diaminopimelyl-D-alanyl-D-alanine-diphosphoundecaprenyl-N-acetylglucosamine | intracellular | 2.4.1.129 | MetaCyc_GJN7_1331_MONOMER | -
MNXR61525_i | undecaprenyldiphosphonato-N-acetyl-(N-acetylglucosaminyl)muramoyl-L-alanyl-gamma-D-glutamyl-L-lysyl-D-alanyl-D-alanine + peptidoglycan <=> peptidoglycan + Undecaprenyl diphosphate | intracellular | 2.4.1.129 | MetaCyc_GJN7_410_MONOMER | -
MNXR20792_i | (S)-4,5-dihydroxypentane-2,3-dione <=> (2S,4S)-2-methyl-2,4-dihydroxydihydrofuran-3-one | intracellular | - | - | -
MNXR20794_i | H2O + (2S,4S)-2-methyl-2,4-dihydroxydihydrofuran-3-one <=> (2S,4S)-2-methyl-2,3,3,4-tetrahydroxytetrahydrofuran | intracellular | - | - | -
MNXR21362_i | 6-O-phosphono-D-glucono-1,5-lactone + a reduced cofactor F420 <=> beta-D-glucose 6-phosphate(2-) + an oxidized factor F420 | intracellular | 1.1.98.2 | MetaCyc_GJN7_1615_MONOMER | -
MNXR62124_i | (S)-4,5-dihydroxypentane-2,3-dione <=> (2R,4S)-2-methyl-2,4-dihydroxydihydrofuran-3-one | intracellular | - | - | -
MNXR62125_i | H2O + (2R,4S)-2-methyl-2,4-dihydroxydihydrofuran-3-one <=> (2R,4S)-2-methyltetrahydrofuran-2,3,3,4-tetrol | intracellular | - | - | -
MNXR34206_i: N-acetyl-alpha-neuraminate 2-epimerase | N-acetyl-beta-neuraminate <=> N-acetyl-alpha-neuraminate | intracellular | 5.1.3.24 | MetaCyc_GJN7_1812_MONOMER | -
MNXR20180_i | crotonoyl-CoA(4-) + a reduced electron-transfer flavoprotein <=> an oxidized electron-transfer flavoprotein + butanoyl-CoA | intracellular | 1.3.8.1 | - | -
MNXR61623_i | acetoacetate + butanoyl-CoA <=> butyrate + acetoacetyl-CoA | intracellular | 2.8.3.9 | - | -
MNXR20574_i | H(+) + ADP + an N-acyl-D-mannosamine 6-phosphate <=> ATP + an N-acyl-D-mannosamine | intracellular | 2.7.1.60 | MetaCyc_GJN7_1808_MONOMER | -
MNXR61838_i | ATP + double-stranded DNA <=> a negatively supercoiled DNA + ADP + phosphate | intracellular | 5.99.1.3 | MetaCyc_GJN7_583_MONOMER or MetaCyc_GJN7_1606_MONOMER | -
MNXR20040_i | a negatively supercoiled DNA <=> a relaxed DNA | intracellular | 5.99.1.2 | MetaCyc_GJN7_782_MONOMER or MetaCyc_GJN7_783_MONOMER or MetaCyc_GJN7_1480_MONOMER or MetaCyc_GJN7_1728_MONOMER | -
MNXR49336_i | peptidylproline (ω = 180) <=> peptidylproline (ω = 0) | intracellular | 5.2.1.8 | MetaCyc_GJN7_72_MONOMER or MetaCyc_GJN7_1137_MONOMER or MetaCyc_GJN7_1551_MONOMER or MetaCyc_GJN7_1599_MONOMER | -
MNXR19936_i | fragments of immunoglobulin IgA1 <=> an immunoglobulin IgA1 | intracellular | 3.4.24.13 | MetaCyc_GJN7_1149_MONOMER | -
MNXR2834_i: GTP 7,8-8,9-dihydrolase | H2O + GTP <=> H(+) + formate + 7,8-dihydroneopterin 3'-triphosphate(4-) | intracellular | 3.5.4.16 | MetaCyc_GJN7_711_MONOMER | -
MNXR7342_i: Formyl-L-methionyl peptide amidohydrolase | H2O + formyl-L-methionyl peptide <=> H(+) + formate + methionyl peptide | intracellular | 3.5.1.88 | MetaCyc_GJN7_1522_MONOMER | -
MNXR9190_i | a tRNA pseudouridine55 <=> a tRNA uridine55 | intracellular | 5.4.99.25 | MetaCyc_GJN7_617_MONOMER or MetaCyc_GJN7_698_MONOMER | -
MNXR9191_i | a tRNA pseudouridine65 <=> a tRNA uridine65 | intracellular | 5.4.99.26 | MetaCyc_GJN7_617_MONOMER or MetaCyc_GJN7_698_MONOMER | -
MNXR9192_i | a tRNA pseudouridine13 <=> a tRNA uridine13 | intracellular | 5.4.99.27 | MetaCyc_GJN7_617_MONOMER or MetaCyc_GJN7_698_MONOMER | -
MNXR9193_i | a tRNA pseudouridine32 <=> a tRNA uridine32 | intracellular | 5.4.99.28 | MetaCyc_GJN7_617_MONOMER or MetaCyc_GJN7_698_MONOMER | -
MNXR56429_i | H(+) + serine zwitterion + phosphate <=> H(+) + O-phosphonatooxyserine(2-) + H2O | intracellular | 3.1.3.3 | MetaCyc_GJN7_1127_MONOMER | -
MNXR56026_i | H(+) + UDP-N-acetylmuramoyl-L-alanyl-D-gamma-glutamyl-meso-2,6-diaminoheptanedioate(4-) + ADP + phosphate <=> ATP + UDP-N-acetyl-alpha-D-muramate + L-Ala-D-Glu-meso-A2pm | intracellular | 6.3.2.- | MetaCyc_GJN7_382_MONOMER | -
MNXR37961_i | H(+) + ADP + lipid A-core <=> ADP-L-glycero-beta-D-manno-heptose + galactosyl-(glucosyl)3-(heptosyl)3-Kdo2-lipid A-bisphosphate | intracellular | 2.4.-.- | - | -
MNXR63881_i | H(+) + UDP + galactosyl-(glucosyl)3-(heptosyl)3-Kdo2-lipid A-bisphosphate <=> UDP-D-glucose(2-) + galactosyl-(glucosyl)2-(heptosyl)3-Kdo2-lipid A-bisphosphate | intracellular | 2.4.1.58 | - | -
MNXR63880_i | H(+) + UDP + galactosyl-(glucosyl)2-(heptosyl)3-Kdo2-lipid A-bisphosphate <=> UDP-D-glucose(2-) + galactosyl-glucosyl-(heptosyl)3-Kdo2-lipid A-bisphosphate | intracellular | 2.4.1.73 | - | -
MNXR63879_i | H(+) + UDP + galactosyl-glucosyl-(heptosyl)3-Kdo2-lipid A-bisphosphate <=> UDP-alpha-D-galactose + glucosyl-(heptosyl)3-Kdo2-lipid A-bisphosphate | intracellular | 2.4.1.44 | - | -
MNXR37957_i | H(+) + ADP + glucosyl-(heptosyl)3-Kdo2-lipid A-bisphosphate <=> ATP + glucosyl-(heptosyl)3-Kdo2-lipid A-phosphate | intracellular | 2.7.1.- | - | -
MNXR37956_i | H(+) + ADP + glucosyl-(heptosyl)3-Kdo2-lipid A-phosphate <=> ADP-L-glycero-beta-D-manno-heptose + glucosyl-(heptosyl)2-Kdo2-lipid A-phosphate | intracellular | 2.4.-.- | - | -
MNXR37955_i | H(+) + ADP + glucosyl-(heptosyl)2-Kdo2-lipid A-phosphate <=> ATP + glucosyl-(heptosyl)2-Kdo2-lipid A | intracellular | 2.7.1.- | - | -
MNXR63878_i | H(+) + UDP + glucosyl-(heptosyl)2-Kdo2-lipid A <=> UDP-D-glucose(2-) + (heptosyl)2-Kdo2-lipid A | intracellular | 2.4.1.- | - | -
MNXR37951_i | H(+) + ADP + (heptosyl)2-Kdo2-lipid A <=> ADP-L-glycero-beta-D-manno-heptose + heptosyl-Kdo2-lipid A | intracellular | 2.-.-.- | MetaCyc_GJN7_1064_MONOMER | -
MNXR37953_i | 2 H(+) + ADP-L-glycero-beta-D-manno-heptose + Kdo2-lipid A(6-) <=> ADP + heptosyl-Kdo2-lipid A | intracellular | 2.4.-.- | - | -
MNXR37313_i | beta-D-glucose 1-phosphate(2-) <=> alpha-D-glucose 1-phosphate(2-) | intracellular | - | - | -
MNXR48354_i | a tRNA pseudouridine38-40 <=> a tRNA uridine38-40 | intracellular | 5.4.99.12 | MetaCyc_GJN7_617_MONOMER or MetaCyc_GJN7_698_MONOMER or MetaCyc_GJN7_958_MONOMER or MetaCyc_GJN7_1444_MONOMER or MetaCyc_GJN7_1547_MONOMER | -
MNXR63919_i | 3-trans,5-cis-tetradecadienoyl-CoA <=> 2-trans,5-cis-tetradecadienoyl-CoA | intracellular | - | - | -
MNXR24269_i | H2O + 2-trans,5-cis-tetradecadienoyl-CoA <=> 3-hydroxy-5-cis-tetradecenoyl-CoA | intracellular | - | - | -
MNXR24324_i | AMP + RNase II substrate with no poly-A tail <=> RNase II poly-A substrate mRNA | intracellular | 3.1.13.1 | MetaCyc_GJN7_255_MONOMER or MetaCyc_GJN7_402_MONOMER or MetaCyc_GJN7_636_MONOMER | -
MNXR58824_i | H(+) + D-glycero-beta-D-manno-heptose 1,7-bisphosphate + ADP <=> D-glycero-D-manno-heptose 7-phosphate + ATP | intracellular | 2.7.1.167 | MetaCyc_GJN7_780_MONOMER | -
MNXR19002_i: D-glycero-beta-D-manno-heptose-7-phosphate aldose-ketose-isomerase | sedoheptulose 7-phosphate(2-) <=> D-glycero-D-manno-heptose 7-phosphate | intracellular | 5.3.1.28 | MetaCyc_GJN7_995_MONOMER | -
MNXR63871_i | ADP + single-stranded DNA + phosphate <=> a supercoiled duplex DNA + ATP | intracellular | - | MetaCyc_GJN7_886_MONOMER or MetaCyc_GJN7_1427_MONOMER or MetaCyc_GJN7_1894_MONOMER | -
MNXR62606_i | H2O + Asn-tRNA(Asn) <=> 2 H(+) + L-asparagine zwitterion + tRNA(Asn) | intracellular | 3.1.1.29 | MetaCyc_GJN7_1777_MONOMER | -
MNXR61873_i | H2O + N-substituted aminoacyl-tRNA <=> an N-substituted amino acid + polynucleotide | intracellular | 3.1.1.29 | MetaCyc_GJN7_1777_MONOMER | -
MNXR63853_i | polynucleotide <=> tRNA containing 5,6-dihydrouridine | intracellular | - | MetaCyc_GJN7_202_MONOMER or MetaCyc_GJN7_1160_MONOMER or MetaCyc_GJN7_1506_MONOMER | -
MNXR19655_i | DNA combined with exogenous DNA to form a recombinational junction <=> resolution of recombinational junction formation of two intact strands | intracellular | 3.1.22.4 | MetaCyc_GJN7_240_MONOMER or MetaCyc_GJN7_248_MONOMER | -
MNXR62919_i | H2O + phosphatidylglycerophosphate (1-octadecenoyl(9Z), 2-palmitoyl) <=> phosphate + 1-18:1-2-16:0-phosphatidylglycerol | intracellular | 3.1.3.27 | MetaCyc_GJN7_753_MONOMER or MetaCyc_GJN7_1874_MONOMER | -
MNXR24254_i | alpha-L-fucopyranose <=> beta-L-fucose | intracellular | 5.1.3.-, 5.1.3.n2 | MetaCyc_GJN7_1449_MONOMER | -
MNXR61924_i | D-lyxose <=> D-ribulose | intracellular | 5.3.1.3 | MetaCyc_GJN7_1447_MONOMER | -
MNXR37688_i | ADP + phosphate + 4-(2'-carboxyphenyl)-4-oxobutyryl-CoA <=> CoA + 2-succinatobenzoate + ATP | intracellular | 6.2.1.26 | MetaCyc_GJN7_1858_MONOMER | -
MNXR20038_i | a protein with correct disulfide bonds <=> a protein with incorrect disulfide bonds | intracellular | 5.3.4.1 | MetaCyc_GJN7_965_MONOMER | -
MNXR21669_i | H2O + 5-chloro-4-hydroxy-2-oxopentanoate <=> 5-chloro-5-deoxy-D-ribonate | intracellular | 4.2.1.- | MetaCyc_GJN7_1419_MONOMER | -
MNXR9196_i | a 16S rRNA pseudouridine516 <=> a 16S rRNA uridine516 | intracellular | 5.4.99.19 | MetaCyc_GJN7_559_MONOMER | -
MNXR62226_i | glycolaldehyde + 2-amino-6-(hydroxymethyl)-7,8-dihydropteridin-4-ol <=> 7,8-dihydromonapterin | intracellular | 4.1.2.25 | MetaCyc_GJN7_197_MONOMER | -
MNXR20567_i | H(+) + N-acetyl-D-glucosamine 6-phosphate + ADP <=> N-acetyl-beta-D-glucosamine + ATP | intracellular | 2.7.1.59 | MetaCyc_GJN7_1845_MONOMER | -
MNXR19906_i | cleaved repressor LexA <=> repressor LexA | intracellular | 3.4.21.88 | MetaCyc_GJN7_1410_MONOMER | -
MNXR9194_i | a 23S rRNA pseudouridine746 <=> a 23S rRNA uridine746 | intracellular | 5.4.99.29 | MetaCyc_GJN7_1838_MONOMER | -
MNXR9199_i | a pseudouridine2605 in 23S rRNA <=> a 23S rRNA uridine2605 | intracellular | 5.4.99.22 | MetaCyc_GJN7_979_MONOMER or MetaCyc_GJN7_1838_MONOMER | -
MNXR24217_i | a peptidoglycan polymer <=> a peptidoglycan polymer with GlcNAc end + a peptidoglycan polymer with 1,6-anhydromuropeptide end | intracellular | 3.2.1.- | MetaCyc_GJN7_164_MONOMER or MetaCyc_GJN7_386_MONOMER or MetaCyc_GJN7_1333_MONOMER or MetaCyc_GJN7_1399_MONOMER | -
MNXR21744_i | a 23S rRNA pseudouridine1911/1915/1917 <=> a 23S rRNA uridine1911/1915/1917 | intracellular | 5.4.99.23 | MetaCyc_GJN7_1838_MONOMER | -
MNXR9197_i | a 23S rRNA pseudouridine2457 <=> a 23S rRNA uridine2457 | intracellular | 5.4.99.20 | MetaCyc_GJN7_1838_MONOMER | -
MNXR21745_i | a 23S rRNA pseudouridine955/2504/2580 <=> a 23S rRNA uridine955/2504/2580 | intracellular | 5.4.99.24 | MetaCyc_GJN7_1838_MONOMER | -
MNXR9198_i | a 23S rRNA pseudouridine2604 <=> a uridine2604 in 23S rRNA | intracellular | 5.4.99.21 | MetaCyc_GJN7_1838_MONOMER | -
BIOMASS_REACTION | glycine + L-tyrosine zwitterion + L-aspartate(1-) + L-lysinium(1+) + L-threonine zwitterion + L-isoleucine zwitterion + L-leucine zwitterion + L-valine zwitterion + L-argininium(1+) + L-asparagine zwitterion + glutamate(1-) + L-glutamine zwitterion + L-proline + L-histidine zwitterion + L-alanine zwitterion + L-serine + L-cysteine zwitterion + L-methionine zwitterion + L-phenylalanine + L-tryptophan zwitterion + AMP + GMP(3-) + CMP + UMP(2-) + dAMP + dGMP(2-) + dCMP(2-) + dTMP + glycogen + ATP => ADP + phosphate + biomass | biomass | - | - | -
MNXR19827_i | polypeptide <=> 2 polypeptide | intracellular | 3.4.11.-, 3.4.11.2, 3.4.21.- | MetaCyc_GJN7_1218_MONOMER or MetaCyc_GJN7_921_MONOMER | -
MNXR20341_i | H2O + long chain polyphosphate <=> long chain polyphosphate + phosphate | intracellular | 3.6.1.11 | MetaCyc_GJN7_1554_MONOMER | -
MNXR37110_i | ATP + an N10-formyl-tetrahydrofolate + L-glutamate <=> ADP + an N10-formyl-tetrahydrofolate + phosphate | intracellular | 6.3.2.17 | MetaCyc_GJN7_579_MONOMER | -
MNXR37935_i | a 5,10-methylene-tetrahydrofolate + ATP + L-glutamate <=> a 5,10-methylene-tetrahydrofolate + ADP + phosphate | intracellular | 6.3.2.17 | MetaCyc_GJN7_579_MONOMER | -
MNXR37108_i | a tetrahydrofolate-glutamate + ATP + L-glutamate <=> a tetrahydrofolate-glutamate + ADP + phosphate | intracellular | 6.3.2.17 | MetaCyc_GJN7_579_MONOMER | -